Phenylalanine metabolism - Geobacter sp. 60473
KEGG pathway gec00360
Organism: Geobacter sp. 60473 (Prokaryotes > Bacteria > Thermodesulfobacteriota > Geobacter)
Genes are placed on KEGG's reference pathway by orthology. The organism may not use every step.
Only part of this genome's gene assignments is listed here.
Class: Metabolism > Amino acid metabolism

[Reactions]
* Phenylpyruvate <=> L-Phenylalanine. L-Phenylalanine + 2-Oxoglutarate <=> Phenylpyruvate + L-Glutamate (R00694, EC 2.6.1.9). Catalysed by histidinol-phosphate aminotransferase: hisC (GEO60473_25140).
* L-Phenylalanine => 2-Phenylacetamide. L-Phenylalanine + Oxygen <=> 2-Phenylacetamide + CO2 (R00698, EC 1.11.1.21). Catalysed by catalase-peroxidase: katG (GEO60473_15440).
